626940.1115 (emmamglass/ProbioticsAndWomensHealth): Amino sugar and nucleotide sugar metabolism
Organism: Phascolarctobacterium succinatutens
11 reactions and 14 genes.
The model file names no subsystems; reactions are grouped by the subsystem or pathway that their identifiers have in BiGG, VMH, KEGG or MetaCyc, so a group may be only a fragment of its pathway.
The model names genes by KEGG entries, such as pfac:PFJ30894_02011. These are probably homologs, not this organism's own genes.

- NADP + UDP-MurNAc <=> NADPH + H+ + UDP-N-acetylglucosamine enolpyruvate in the cytosol. UDP-N-acetylmuramate:NADP+ oxidoreductase (EC 1.1.1.158, 1.3.1.98), encoded by pfac:PFJ30894_02011.
- UDP-MurNAc + NAD <=> NADH + H+ + UDP-N-acetylglucosamine enolpyruvate in the cytosol. UDP-N-acetylmuramate:NADP+ oxidoreductase (EC 1.1.1.158, 1.3.1.98), encoded by pfac:PFJ30894_02011.
- UDP-L-Ara4FN + H+ + Undecaprenylphosphate <=> Undecaprenyl phosphate alpha-L-Ara4FN + UDP in the cytosol. Udp-4-Deoxy-4-Formamido-L-Arabinose:Undecaprenyl-Phosphate 4-Deoxy-4-Formamido-L-Arabinosyltransferase (EC 2.4.2.-, 2.7.8.30), encoded by rpi:Rpic_1196.
- Chitobiose + H2O <=> 2 N-Acetyl-beta-D-glucosamine in the cytosol. chitobiose N-acetylglucosaminohydrolase (EC 3.2.1.52), encoded by hhd:HBHAL_2473 or pth:PTH_2281.
- N-Acetyl-D-glucosamine 6-phosphate + H2O <=> D-Glucosamine phosphate + Acetate in the cytosol. N-Acetyl-D-glucosamine-6-phosphate amidohydrolase (EC 3.5.1.25), encoded by mas:Mahau_0220 or tpd:Teth39_2028.
- D-Glucosamine phosphate <=> D-Glucosamine1-phosphate in the cytosol. Phosphoglucosamine Mutase (EC 5.4.2.10), encoded by pfac:PFJ30894_02116.
- D-Glucosamine1-phosphate + Acetyl-CoA => CoA + H+ + N-Acetyl-D-glucosamine1-phosphate in the cytosol. Glucosamine-1-Phosphate N-Acetyltransferase (EC 2.3.1.157), encoded by pam:PANA_0029 or pfac:PFJ30894_00799.
- UTP + N-Acetyl-D-glucosamine1-phosphate <=> UDP-N-acetylglucosamine + PPi in the cytosol. Udp-N-Acetylglucosamine Diphosphorylase (EC 2.7.7.23), encoded by pam:PANA_0029 or pfac:PFJ30894_00799.
- UDP-N-acetylglucosamine + Phosphoenolpyruvate => UDP-N-acetylglucosamine enolpyruvate + Phosphate in the cytosol. Phosphoenolpyruvate:Udp-N-Acetyl-D-Glucosamine 1-Carboxyvinyl-Transferase (EC 2.5.1.7), encoded by pfac:PFJ30894_00826 or brx:BH708_04515 or noo:FE634_10565.
- UDP-N-acetylglucosamine <=> UDP-N-acetyl-D-mannosamine in the cytosol. UDP-N-acetyl-D-glucosamine 2-epimerase (EC 5.1.3.14), encoded by pfac:PFJ30894_00815.
- Acetyl-CoA + D-Glucosamine phosphate => CoA + H+ + N-Acetyl-D-glucosamine 6-phosphate in the cytosol. Glucosamine-Phosphate N-Acetyltransferase (EC 2.3.1.4), encoded by ndv:NDEV_0533.